A KEGG organism pathway
Organism: Escherichia coli LY180 (Prokaryotes > Bacteria > Enterobacteria > Escherichia)
The steps and any description are KEGG's general ones. This genome's genes are matched to them by orthology.

Genes
- LY180_01290: flagellar hook-basal body protein FliE [K02408]
- fliE (LY180_10050): flagellar hook-basal body protein FliE [K02408]
- fliF (LY180_01295): flagellar M-ring protein FliF [K02409]
- fliF (LY180_10055): flagellar MS-ring protein [K02409]
- fliG (LY180_01300): flagellar motor switch protein FliG [K02410]
- fliG (LY180_10060): flagellar motor switch protein FliG [K02410]
- fliH (LY180_01305): flagellar assembly protein FliH [K02411]
- fliH (LY180_10065): flagellar assembly protein H [K02411]
- fliI (LY180_01310): ATP synthase [K02412; EC 7.4.2.8]
- fliI (LY180_10070): ATP synthase [K02412; EC 7.4.2.8]
- fliJ (LY180_10075): flagellar biosynthesis chaperone [K02413]
- LY180_01705: flagellar hook-length control protein FliK [K02414]
- LY180_10080: flagellar hook-length control protein FliK [K02414]
- LY180_01710: flagellar basal body protein FliL [K02415]
- fliL (LY180_10085): flagellar basal body protein FliL [K02415]
- LY180_01275: hypothetical protein [K02416]
- fliM (LY180_10090): flagellar motor switch protein FliM [K02416]
- LY180_01270: hypothetical protein [K02417]
- fliN (LY180_10095): flagellar motor switch protein FliN [K02417]
- LY180_10100: flagellar biosynthesis protein FliO [K02418]
- fliP (LY180_01265): flagellar biosynthesis protein FliP [K02419]
- fliP (LY180_10105): flagellar biosynthesis protein FliP [K02419]
- fliQ (LY180_01260): flagellar biosynthesis protein FliQ [K02420]
- fliQ (LY180_10110): flagellar biosynthesis protein FliQ [K02420]
- LY180_01255: flagellar biosynthesis protein FliR [K02421]
- fliR (LY180_10115): flagellar biosynthesis protein FliR [K02421]
- LY180_09770: flagellar protein flhE [K03516]
- flhA (LY180_01245): flagellar biosynthesis protein FlhA [K02400]
- flhA (LY180_09775): flagellar biosynthesis protein FlhA [K02400]
- LY180_01250: flagellar biosynthesis protein FlhB [K02401]
- flhB (LY180_09780): flagellar biosynthesis protein FlhB [K02401]
- LY180_01610: flagella basal body P-ring formation protein FlgA [K02386]
- flgA (LY180_05565): flagellar basal body P-ring biosynthesis protein FlgA [K02386]
- flgB (LY180_01615): flagellar basal body rod protein FlgB [K02387]
- flgC (LY180_01620): flagellar basal body rod protein FlgC [K02388]
- flgC (LY180_05575): flagellar basal body rod protein FlgC [K02388]
- LY180_01625: flagellar hook capping protein [K02389]
- flgD (LY180_05580): flagellar basal body rod modification protein [K02389]
- flgE (LY180_01630): flagellar hook protein FlgE [K02390]
- flgE (LY180_05585): flagellar hook protein FlgE [K02390]
- LY180_01635: flagellar basal body rod protein FlgF [K02391]
- flgF (LY180_05590): flagellar basal body rod protein FlgF [K02391]
- flgG (LY180_01640): flagellar basal body rod protein FlgG [K02392]
- flgG (LY180_05595): flagellar basal body rod protein FlgG [K02392]
- flgH (LY180_01645): flagellar basal body L-ring protein [K02393]
- flgH (LY180_05600): flagellar basal body L-ring protein [K02393]
- flgI (LY180_01650): flagellar basal body P-ring protein [K02394]
- flgI (LY180_05605): flagellar basal body P-ring protein [K02394]
- LY180_01655: rod binding protein [K02395]
- flgJ (LY180_05610): flagellar rod assembly protein FlgJ [K02395]
- LY180_01660: flagellar hook-associated protein FlgK [K02396]
- flgK (LY180_05615): flagellar hook-associated protein FlgK [K02396]
- LY180_01665: flagellar hook protein [K02397]
- flgL (LY180_05620): flagellar hook-associated protein FlgL [K02397]
- LY180_01685: flagellin [K02406]
- LY180_09980: flagellin [K02406]
- LY180_01690: flagellar hook protein [K02407]
- fliD (LY180_09985): flagellar capping protein [K02407]
- LY180_01695: flagellar biosynthesis protein FliS [K02422]
- fliS (LY180_09990): flagellar biosynthesis protein FliS [K02422]
- LY180_09995: flagellar biosynthesis protein FliT [K02423]
- LY180_01720: flagellar motor protein MotA [K02556]
- LY180_09830: flagellar motor protein MotA [K02556]
- LY180_01725: hypothetical protein [K02557]
- motB (LY180_09825): flagellar motor protein MotB [K02557]
- LY180_01605: anti-sigma-28 factor FlgM [K02398]
- LY180_05560: anti-sigma28 factor FlgM [K02398]
- LY180_01600: lateral flagellar chaperone protein [K02399]
- LY180_05555: flagella synthesis chaperone protein FlgN [K02399]
- LY180_09965: cystine transporter subunit [K02424]
- LY180_09970: flagellar biosynthesis protein FliZ [K02425]
- LY180_15830: RNA polymerase sigma factor RpoD [K03086]
- LY180_09840: transcriptional activator FlhD [K02403]
- LY180_09835: AraC family transcriptional regulator [K02402]
- LY180_16535: RNA polymerase factor sigma-54 [K03092]
- LY180_01715: RNA polymerase sigma 70 [K02405]
- fliA (LY180_09975): flagellar biosynthesis sigma factor [K02405]

The pathway described above: Flagellar assembly - Escherichia coli LY180
KEGG pathway ecol02040
Class: Cellular Processes > Cell motility
